Pseudomonas_aeruginosa_BLD16_1_SEED_model (liaochen1988/Source_code_for_Pseudomonas_Metabolomics_Paper): Glyoxylate and dicarboxylate metabolism
Organism: Pseudomonas aeruginosa
19 reactions and 34 genes.
The model file names no subsystems; reactions are grouped by the subsystem or pathway that their identifiers have in BiGG, VMH, KEGG or MetaCyc, so a group may be only a fragment of its pathway.

reaction | equation | compartment | EC | gene rule | PMID
N,N-Dimethylformamide amidohydrolase | H2O + DMF ⇌ Formate + (CH3)2NH | cytosol_0 | 3.5.1.56 | fig|287.6642.peg.510 | -
Formate:NAD+ oxidoreductase | NAD + Formate → NADH + CO2 | cytosol_0 | 1.17.1.9, 1.2.1.2 | fig|287.6642.peg.6178 or fig|287.6642.peg.5720 or fig|287.6642.peg.5718 or fig|287.6642.peg.5719 | -
N-Formyl-L-methionylaminoacyl-tRNA amidohydrolase | H2O + N-Formyl-L-methionylaminoacyl-tRNA ⇌ Formate + H+ + L-Methionylaminoacyl-tRNA | cytosol_0 | 3.5.1.27 | fig|287.6642.peg.1483 | -
Glycerate NAD oxidoreductase | NAD + Glycerate ⇌ NADH + H+ + Tartronate semialdehyde | cytosol_0 | 1.1.1.60 | (fig|287.6642.peg.4243 or fig|287.6642.peg.4159) or (fig|287.6642.peg.4159 or fig|287.6642.peg.4243) | -
hydroxypyruvate aldose ketose isomerase | Hydroxypyruvate ⇌ Tartronate semialdehyde | cytosol_0 | 5.3.1.22 | fig|287.6642.peg.622 or fig|287.6642.peg.4242 | -
Glycerate NADP oxidoreductase | NADP + Glycerate ⇌ NADPH + H+ + Tartronate semialdehyde | cytosol_0 | 1.1.1.60 | (fig|287.6642.peg.4159 or fig|287.6642.peg.4243) or (fig|287.6642.peg.4243 or fig|287.6642.peg.4159) | -
isocitrate glyoxylate lyase succinate forming | Isocitrate ⇌ Succinate + Glyoxalate | cytosol_0 | 4.1.3.1 | fig|287.6642.peg.2709 | -
Glycolate:NADP+ oxidoreductase | NADP + Glycolate ⇌ NADPH + Glyoxalate + H+ | cytosol_0 | 1.1.1.26, 1.1.1.79 | fig|287.6642.peg.1151 and fig|287.6642.peg.1151 | -
Glycolate:NAD+ oxidoreductase | NAD + Glycolate ⇌ NADH + Glyoxalate + H+ | cytosol_0 | 1.1.1.26, 1.1.1.29, 1.1.99.14 | (fig|287.6642.peg.1151 and fig|287.6642.peg.1151) or fig|287.6642.peg.1151 or fig|287.6642.peg.5515 | -
glyoxylate carboxy lyase dimerizing tartronate semialdehyde forming | 2 Glyoxalate + H+ → CO2 + Tartronate semialdehyde | cytosol_0 | 4.1.1.47 | fig|287.6642.peg.4241 | -
4 hydroxy 2 oxoglutarate glyoxylate lyase pyruvate forming | 4-Hydroxy-2-oxoglutarate ⇌ Pyruvate + Glyoxalate | cytosol_0 | 4.1.3.16, 4.1.3.42 | ((fig|287.6642.peg.1966 or fig|287.6642.peg.1922) and (fig|287.6642.peg.1922 or fig|287.6642.peg.1966)) or (fig|287.6642.peg.1922 or fig|287.6642.peg.1966) | -
rxn03440 | L-erythro-3-Methylmalyl-CoA ⇌ H2O + Mesaconyl-CoA | cytosol_0 | 4.2.1.148 | fig|287.6642.peg.3993 or fig|287.6642.peg.4747 or fig|287.6642.peg.2133 or fig|287.6642.peg.2316 or fig|287.6642.peg.6186 or fig|287.6642.peg.1662 or fig|287.6642.peg.5203 or fig|287.6642.peg.2534 | -
Oxalate:CoA ligase (AMP-forming) | ATP + CoA + Oxalate ⇌ PPi + AMP + Oxalyl-CoA | cytosol_0 | 6.2.1.8 | fig|287.6642.peg.4473 | -
10-Formyltetrahydrofolate amidohydrolase | H2O + 10-Formyltetrahydrofolate → Formate + H+ + Tetrahydrofolate | cytosol_0 | 3.5.1.10 | fig|287.6642.peg.6455 or fig|287.6642.peg.5187 | -
glycine synthase | NAD + Glycine + Tetrahydrofolate ⇌ NADH + CO2 + NH3 + 5-10-Methylenetetrahydrofolate | cytosol_0 | 1.4.4.2, 1.8.1.4, 2.1.2.10 | fig|287.6642.peg.4821 | -
L-Glutamate:ferredoxin oxidoreductase (transaminating) | 2 L-Glutamate + 2 Oxidizedferredoxin ⇌ 2-Oxoglutarate + L-Glutamine + 2 H+ + 2 Reducedferredoxin | cytosol_0 | 1.4.7.1 | fig|287.6642.peg.1479 | -
2-Phosphoglycolate phosphohydrolase | H2O + 2-Phosphoglycolate → Phosphate + Glycolate | cytosol_0 | 3.1.3.18 | fig|287.6642.peg.75 or fig|287.6642.peg.681 | -
Glycolate oxygen 2 oxidoreductase | O2 + Glycolate → H2O2 + Glyoxalate | cytosol_0 | 1.1.3.15 | unknown gene and fig|287.6642.peg.6389 | -
hydroxypyruvate carboxy lyase glycolaldehyde forming | H+ + Hydroxypyruvate ⇌ CO2 + Glycolaldehyde | cytosol_0 | 4.1.1.40 | fig|287.6642.peg.5362 or fig|287.6642.peg.255 | -